A KEGG organism pathway
Organism: Methylorubrum extorquens CM4 (Prokaryotes > Bacteria > Alphaproteobacteria > Methylorubrum)
Genes are placed on KEGG's reference pathway by orthology. The organism may not use every step.

Reactions
* L-Methionine => S-Adenosyl-L-methionine. Orthophosphate + Diphosphate + S-Adenosyl-L-methionine <=> ATP + L-Methionine + H2O (R00177, EC 2.5.1.6). Catalysed by S-adenosylmethionine synthetase: Mchl_3629.
* cis-beta-D-Glucosyl-2-hydroxycinnamate => cis-2-Hydroxycinnamate. cis-beta-D-Glucosyl-2-hydroxycinnamate + H2O <=> cis-2-Hydroxycinnamate + D-Glucose (R04998, EC 3.2.1.21). Catalysed by beta-glucosidase: Mchl_2737.
* 3-Dehydroshikimate => 3,5-Dehydroshikimate. 3-Dehydroshikimate + NADP+ <=> 3,5-Dehydroshikimate + NADPH + H+ (R12885, EC 1.1.1.25). Catalysed by shikimate dehydrogenase: Mchl_1767.

This pathway is Biosynthesis of various plant secondary metabolites - Methylorubrum extorquens CM4.
KEGG pathway mch00999
Class: Metabolism > Biosynthesis of other secondary metabolites
